One subsystem of NCI_H226 (SysBioChalmers/EnzymeConstrained_humanModels), a genome-scale metabolic model of Homo sapiens: 1704 reactions and 325 genes (part 2 of 9).

- acetate [cytosol] + acetoacetate [extracellular] ⇌ acetate [extracellular] + acetoacetate [cytosol]. HMR_6001, encoded by SLC16A6 or SLC16A7 or SLC16A3 or SLC16A1 or SLC16A5. PMID 12739169.
- acetate [extracellular] + H+ [extracellular] → acetate [cytosol] + H+ [cytosol]. HMR_4935, encoded by SLC16A6 or SLC16A7 or SLC16A3 or SLC16A1 or SLC16A5. PMID 12107270, 12739169, 12829793, 17173541, 17245649, 18305372, 18375207, 8476015, 8557697, 9651205, 9786900.
- 2-hydroxybutyrate [cytosol] + acetate [extracellular] ⇌ 2-hydroxybutyrate [extracellular] + acetate [cytosol]. HMR_6008, encoded by SLC16A6 or SLC16A7 or SLC16A3 or SLC16A1 or SLC16A5. PMID 12739169.
- 2-hydroxybutyrate [cytosol] + acetoacetate [extracellular] ⇌ 2-hydroxybutyrate [extracellular] + acetoacetate [cytosol]. HMR_6006, encoded by SLC16A6 or SLC16A7 or SLC16A3 or SLC16A1 or SLC16A5. PMID 12739169.
- 2-hydroxybutyrate [cytosol] + pyruvate [extracellular] ⇌ 2-hydroxybutyrate [extracellular] + pyruvate [cytosol]. HMR_6007, encoded by SLC16A6 or SLC16A7 or SLC16A3 or SLC16A1 or SLC16A5. PMID 12739169.
- 2-hydroxybutyrate [cytosol] + formate [extracellular] ⇌ 2-hydroxybutyrate [extracellular] + formate [cytosol]. HMR_6009, encoded by SLC16A6 or SLC16A7 or SLC16A3 or SLC16A1 or SLC16A5. PMID 12739169.
- 2-hydroxybutyrate [cytosol] + propanoate [extracellular] ⇌ 2-hydroxybutyrate [extracellular] + propanoate [cytosol]. HMR_6010, encoded by SLC16A6 or SLC16A7 or SLC16A3 or SLC16A1 or SLC16A5. PMID 12739169.
- 2-hydroxybutyrate [cytosol] + L-lactate [extracellular] ⇌ 2-hydroxybutyrate [extracellular] + L-lactate [cytosol]. HMR_6011, encoded by SLC16A6 or SLC16A7 or SLC16A3 or SLC16A1 or SLC16A5. PMID 12739169.
- 2-hydroxybutyrate [cytosol] + butyrate [extracellular] ⇌ 2-hydroxybutyrate [extracellular] + butyrate [cytosol]. HMR_6012, encoded by SLC16A6 or SLC16A7 or SLC16A3 or SLC16A1 or SLC16A5. PMID 12739169.
- 2-hydroxybutyrate [cytosol] + retinoate [extracellular] ⇌ 2-hydroxybutyrate [extracellular] + retinoate [cytosol]. HMR_6013, encoded by SLC16A6 or SLC16A7 or SLC16A3 or SLC16A1 or SLC16A5. PMID 12739169.
- 2-hydroxybutyrate [cytosol] + AKG [extracellular] ⇌ 2-hydroxybutyrate [extracellular] + AKG [cytosol]. HMR_6030, encoded by SLC16A6 or SLC16A7 or SLC16A3 or SLC16A1 or SLC16A5. PMID 12739169.
- (R)-3-hydroxybutanoate [cytosol] + 2-hydroxybutyrate [extracellular] ⇌ (R)-3-hydroxybutanoate [extracellular] + 2-hydroxybutyrate [cytosol]. HMR_6054, encoded by SLC16A6 or SLC16A7 or SLC16A3 or SLC16A1 or SLC16A5. PMID 12739169.
- (R)-3-hydroxybutanoate [extracellular] + H+ [extracellular] → (R)-3-hydroxybutanoate [cytosol] + H+ [cytosol]. HMR_5018, encoded by SLC16A6 or SLC16A7 or SLC16A3 or SLC16A1 or SLC16A5. PMID 12739169, 18305372.
- (R)-3-hydroxybutanoate [cytosol] + pyruvate [extracellular] ⇌ (R)-3-hydroxybutanoate [extracellular] + pyruvate [cytosol]. HMR_6021, encoded by SLC16A6 or SLC16A7 or SLC16A3 or SLC16A1 or SLC16A5. PMID 12739169.
- (R)-3-hydroxybutanoate [cytosol] + AKG [extracellular] ⇌ (R)-3-hydroxybutanoate [extracellular] + AKG [cytosol]. HMR_6029, encoded by SLC16A6 or SLC16A7 or SLC16A3 or SLC16A1 or SLC16A5. PMID 12739169.
- (R)-3-hydroxybutanoate [cytosol] + acetate [extracellular] ⇌ (R)-3-hydroxybutanoate [extracellular] + acetate [cytosol]. HMR_6036, encoded by SLC16A6 or SLC16A7 or SLC16A3 or SLC16A1 or SLC16A5. PMID 12739169.
- (R)-3-hydroxybutanoate [cytosol] + formate [extracellular] ⇌ (R)-3-hydroxybutanoate [extracellular] + formate [cytosol]. HMR_6041, encoded by SLC16A6 or SLC16A7 or SLC16A3 or SLC16A1 or SLC16A5. PMID 12739169.
- (R)-3-hydroxybutanoate [cytosol] + propanoate [extracellular] ⇌ (R)-3-hydroxybutanoate [extracellular] + propanoate [cytosol]. HMR_6045, encoded by SLC16A6 or SLC16A7 or SLC16A3 or SLC16A1 or SLC16A5. PMID 12739169.
- (R)-3-hydroxybutanoate [cytosol] + acetoacetate [extracellular] ⇌ (R)-3-hydroxybutanoate [extracellular] + acetoacetate [cytosol]. HMR_6047, encoded by SLC16A6 or SLC16A7 or SLC16A3 or SLC16A1 or SLC16A5. PMID 12739169.
- (R)-3-hydroxybutanoate [cytosol] + L-lactate [extracellular] ⇌ (R)-3-hydroxybutanoate [extracellular] + L-lactate [cytosol]. HMR_6050, encoded by SLC16A6 or SLC16A7 or SLC16A3 or SLC16A1 or SLC16A5. PMID 12739169.
- (R)-3-hydroxybutanoate [cytosol] + butyrate [extracellular] ⇌ (R)-3-hydroxybutanoate [extracellular] + butyrate [cytosol]. HMR_6052, encoded by SLC16A6 or SLC16A7 or SLC16A3 or SLC16A1 or SLC16A5. PMID 12739169.
- (R)-3-hydroxybutanoate [cytosol] + retinoate [extracellular] ⇌ (R)-3-hydroxybutanoate [extracellular] + retinoate [cytosol]. HMR_6053, encoded by SLC16A6 or SLC16A7 or SLC16A3 or SLC16A1 or SLC16A5. PMID 12739169.
- acetoacetate [cytosol] + retinoate [extracellular] ⇌ acetoacetate [extracellular] + retinoate [cytosol]. HMR_6005, encoded by SLC16A6 or SLC16A7 or SLC16A3 or SLC16A1 or SLC16A5. PMID 12739169.
- acetoacetate [extracellular] + H+ [extracellular] → acetoacetate [cytosol] + H+ [cytosol]. HMR_4976, encoded by SLC16A6 or SLC16A7 or SLC16A3 or SLC16A1 or SLC16A5. PMID 12107270, 12739169, 12829793, 17173541, 17245649, 18305372, 18375207, 8476015, 8557697, 9786900.
- acetoacetate [cytosol] + pyruvate [extracellular] ⇌ acetoacetate [extracellular] + pyruvate [cytosol]. HMR_6000, encoded by SLC16A6 or SLC16A7 or SLC16A3 or SLC16A1 or SLC16A5. PMID 12739169.
- acetoacetate [cytosol] + formate [extracellular] ⇌ acetoacetate [extracellular] + formate [cytosol]. HMR_6002, encoded by SLC16A6 or SLC16A7 or SLC16A3 or SLC16A1 or SLC16A5. PMID 12739169.
- acetoacetate [cytosol] + propanoate [extracellular] ⇌ acetoacetate [extracellular] + propanoate [cytosol]. HMR_6003, encoded by SLC16A6 or SLC16A7 or SLC16A3 or SLC16A1 or SLC16A5. PMID 12739169.
- acetoacetate [extracellular] + L-lactate [cytosol] ⇌ acetoacetate [cytosol] + L-lactate [extracellular]. HMR_6004, encoded by SLC16A6 or SLC16A7 or SLC16A3 or SLC16A1 or SLC16A5. PMID 12739169.
- acetoacetate [extracellular] + AKG [cytosol] ⇌ acetoacetate [cytosol] + AKG [extracellular]. HMR_6025, encoded by SLC16A6 or SLC16A7 or SLC16A3 or SLC16A1 or SLC16A5. PMID 12739169.
- acetoacetate [cytosol] + butyrate [extracellular] ⇌ acetoacetate [extracellular] + butyrate [cytosol]. HMR_6046, encoded by SLC16A6 or SLC16A7 or SLC16A3 or SLC16A1 or SLC16A5. PMID 12739169.
- butyrate [extracellular] ⇌ butyrate [cytosol]. HMR_0155, encoded by SLC27A1 or SLC27A3 or FABP5 or SLC27A4.
- butyrate [cytosol] + pyruvate [extracellular] ⇌ butyrate [extracellular] + pyruvate [cytosol]. HMR_6019, encoded by SLC16A6 or SLC16A7 or SLC16A3 or SLC16A1 or SLC16A5. PMID 12739169.
- AKG [cytosol] + butyrate [extracellular] ⇌ AKG [extracellular] + butyrate [cytosol]. HMR_6027, encoded by SLC16A6 or SLC16A7 or SLC16A3 or SLC16A1 or SLC16A5. PMID 12739169.
- AKG [cytosol] + formate [extracellular] ⇌ AKG [extracellular] + formate [cytosol]. HMR_6023, encoded by SLC16A6 or SLC16A7 or SLC16A3 or SLC16A1 or SLC16A5. PMID 12739169.
- AKG [cytosol] + propanoate [extracellular] ⇌ AKG [extracellular] + propanoate [cytosol]. HMR_6024, encoded by SLC16A6 or SLC16A7 or SLC16A3 or SLC16A1 or SLC16A5. PMID 12739169.
- AKG [cytosol] + L-lactate [extracellular] ⇌ AKG [extracellular] + L-lactate [cytosol]. HMR_6026, encoded by SLC16A6 or SLC16A7 or SLC16A3 or SLC16A1 or SLC16A5. PMID 12739169.
- AKG [cytosol] + retinoate [extracellular] ⇌ AKG [extracellular] + retinoate [cytosol]. HMR_6028, encoded by SLC16A6 or SLC16A7 or SLC16A3 or SLC16A1 or SLC16A5. PMID 12739169.
- pyruvate [cytosol] + retinoate [extracellular] ⇌ pyruvate [extracellular] + retinoate [cytosol]. HMR_6020, encoded by SLC16A6 or SLC16A7 or SLC16A3 or SLC16A1 or SLC16A5. PMID 12739169.
- H+ [extracellular] + pyruvate [extracellular] → H+ [cytosol] + pyruvate [cytosol]. HMR_4928, encoded by SLC16A6 or SLC16A7 or SLC16A3 or SLC16A1 or SLC16A5. PMID 12739169, 18305372.
- acetate [cytosol] + pyruvate [extracellular] ⇌ acetate [extracellular] + pyruvate [cytosol]. HMR_6015, encoded by SLC16A6 or SLC16A7 or SLC16A3 or SLC16A1 or SLC16A5. PMID 12739169.
- acetate [cytosol] + formate [extracellular] ⇌ acetate [extracellular] + formate [cytosol]. HMR_6031, encoded by SLC16A6 or SLC16A7 or SLC16A3 or SLC16A1 or SLC16A5. PMID 12739169.
- acetate [cytosol] + propanoate [extracellular] ⇌ acetate [extracellular] + propanoate [cytosol]. HMR_6032, encoded by SLC16A6 or SLC16A7 or SLC16A3 or SLC16A1 or SLC16A5. PMID 12739169.
- acetate [extracellular] + L-lactate [cytosol] ⇌ acetate [cytosol] + L-lactate [extracellular]. HMR_6033, encoded by SLC16A6 or SLC16A7 or SLC16A3 or SLC16A1 or SLC16A5. PMID 12739169.
- acetate [cytosol] + butyrate [extracellular] ⇌ acetate [extracellular] + butyrate [cytosol]. HMR_6034, encoded by SLC16A6 or SLC16A7 or SLC16A3 or SLC16A1 or SLC16A5. PMID 12739169.
- acetate [cytosol] + retinoate [extracellular] ⇌ acetate [extracellular] + retinoate [cytosol]. HMR_6035, encoded by SLC16A6 or SLC16A7 or SLC16A3 or SLC16A1 or SLC16A5. PMID 12739169.
- formate [cytosol] + retinoate [extracellular] ⇌ formate [extracellular] + retinoate [cytosol]. HMR_6040, encoded by SLC16A6 or SLC16A7 or SLC16A3 or SLC16A1 or SLC16A5. PMID 12739169.
- formate [cytosol] + pyruvate [extracellular] ⇌ formate [extracellular] + pyruvate [cytosol]. HMR_6016, encoded by SLC16A6 or SLC16A7 or SLC16A3 or SLC16A1 or SLC16A5. PMID 12739169.
- formate [cytosol] + propanoate [extracellular] ⇌ formate [extracellular] + propanoate [cytosol]. HMR_6037, encoded by SLC16A6 or SLC16A7 or SLC16A3 or SLC16A1 or SLC16A5. PMID 12739169.
- formate [extracellular] + L-lactate [cytosol] ⇌ formate [cytosol] + L-lactate [extracellular]. HMR_6038, encoded by SLC16A6 or SLC16A7 or SLC16A3 or SLC16A1 or SLC16A5. PMID 12739169.
- butyrate [cytosol] + formate [extracellular] ⇌ butyrate [extracellular] + formate [cytosol]. HMR_6039, encoded by SLC16A6 or SLC16A7 or SLC16A3 or SLC16A1 or SLC16A5. PMID 12739169.
- butyrate [cytosol] + propanoate [extracellular] ⇌ butyrate [extracellular] + propanoate [cytosol]. HMR_6043, encoded by SLC16A6 or SLC16A7 or SLC16A3 or SLC16A1 or SLC16A5. PMID 12739169.
- butyrate [extracellular] + L-lactate [cytosol] ⇌ butyrate [cytosol] + L-lactate [extracellular]. HMR_6048, encoded by SLC16A6 or SLC16A7 or SLC16A3 or SLC16A1 or SLC16A5. PMID 12739169.
- butyrate [cytosol] + retinoate [extracellular] ⇌ butyrate [extracellular] + retinoate [cytosol]. HMR_6051, encoded by SLC16A6 or SLC16A7 or SLC16A3 or SLC16A1 or SLC16A5. PMID 12739169.
- butyrate [extracellular] + H+ [extracellular] ⇌ butyrate [cytosol] + H+ [cytosol]. Butyrate Transport via Proton Symport, Reversible, encoded by SLC16A1. PMID 10510291, 11827462, 12739169, 7835905, 8476015, 9508842, 9649795, 9824713.
- butyrate [cytosol] + H+ [cytosol] ⇌ H+ [mitochondria] + butyrate [mitochondria]. Butyrate Mitochondrial Transport via Proton Symport, Reversible, encoded by SLC16A1.
- propanoate [cytosol] + retinoate [extracellular] ⇌ propanoate [extracellular] + retinoate [cytosol]. HMR_6044, encoded by SLC16A6 or SLC16A7 or SLC16A3 or SLC16A1 or SLC16A5. PMID 12739169.
- propanoate [cytosol] + pyruvate [extracellular] ⇌ propanoate [extracellular] + pyruvate [cytosol]. HMR_6017, encoded by SLC16A6 or SLC16A7 or SLC16A3 or SLC16A1 or SLC16A5. PMID 12739169.
- L-lactate [cytosol] + propanoate [extracellular] ⇌ L-lactate [extracellular] + propanoate [cytosol]. HMR_6042, encoded by SLC16A6 or SLC16A7 or SLC16A3 or SLC16A1 or SLC16A5. PMID 12739169.
- H+ [extracellular] + L-lactate [extracellular] → H+ [cytosol] + L-lactate [cytosol]. HMR_5998, encoded by SLC16A6 or SLC16A7 or SLC16A3 or SLC16A1 or SLC16A5. PMID 12739169, 18305372.
- L-lactate [cytosol] + pyruvate [extracellular] ⇌ L-lactate [extracellular] + pyruvate [cytosol]. HMR_6018, encoded by SLC16A6 or SLC16A7 or SLC16A3 or SLC16A1 or SLC16A5. PMID 12739169.
- L-lactate [cytosol] + retinoate [extracellular] ⇌ L-lactate [extracellular] + retinoate [cytosol]. HMR_6049, encoded by SLC16A6 or SLC16A7 or SLC16A3 or SLC16A1 or SLC16A5. PMID 12739169.
- retinoate [cytosol] → retinoate [endoplasmic reticulum]. HMR_8722, no gene assigned.
- H+ [cytosol] + pyruvate [cytosol] → H+ [mitochondria] + pyruvate [mitochondria]. HMR_4926, encoded by MPC1 or MPC2. PMID 12739169, 18305372.
- H+ [cytosol] + pyruvate [cytosol] ⇌ H+ [peroxisome] + pyruvate [peroxisome]. HMR_4930, encoded by SLC16A6 or SLC16A7 or SLC16A3 or SLC16A1 or SLC16A5. PMID 12739169, 18305372.
- H+ [cytosol] + L-lactate [cytosol] ⇌ H+ [mitochondria] + L-lactate [mitochondria]. HMR_5411, encoded by SLC16A1. PMID 12811560, 18305372.
- H+ [cytosol] + L-lactate [cytosol] ⇌ H+ [peroxisome] + L-lactate [peroxisome]. HMR_3007, encoded by SLC16A1. PMID 12739169, 18305372.
- 2 chloride [extracellular] + formate [cytosol] → 2 chloride [cytosol] + formate [extracellular]. HMR_8670, encoded by SLC26A6.
- chloride [cytosol] + K+ [cytosol] → chloride [extracellular] + K+ [extracellular]. HMR_5990, encoded by SLC12A7 or SLC12A4 or SLC12A5 or SLC12A6. PMID 12739168, 8663127.
- 2 chloride [extracellular] + K+ [extracellular] + Na+ [extracellular] → 2 chloride [cytosol] + K+ [cytosol] + Na+ [cytosol]. HMR_4956, encoded by SLC12A2. PMID 12739168, 8640224.
- 4-aminobutyrate [extracellular] + chloride [extracellular] + Na+ [extracellular] ⇌ 4-aminobutyrate [cytosol] + chloride [cytosol] + Na+ [cytosol]. GABA Transport by Bgt, encoded by SLC6A12.
- 4-aminobutyrate [cytosol] ⇌ 4-aminobutyrate [mitochondria]. HMR_4692, no gene assigned.
- chloride [extracellular] + 2 Na+ [extracellular] + taurine [extracellular] → chloride [cytosol] + 2 Na+ [cytosol] + taurine [cytosol]. HMR_5454, encoded by SLC6A6. PMID 12719981.
- taurine [cytosol] ⇌ taurine [peroxisome]. HMR_4986, encoded by SLC6A6.
- Na+ [cytosol] + taurine [cytosol] ⇌ Na+ [peroxisome] + taurine [peroxisome]. HMR_5452, encoded by SLC6A6.
- chloride [extracellular] + glycine [extracellular] + 2 Na+ [extracellular] → chloride [cytosol] + glycine [cytosol] + 2 Na+ [cytosol]. HMR_5455, encoded by SLC6A9. PMID 12719981.
- alanine [cytosol] + glycine [extracellular] ⇌ alanine [extracellular] + glycine [cytosol]. HMR_5458, encoded by SLC7A5 or SLC3A2. PMID 14770309, 14770310.
- alanine [extracellular] → alanine [cytosol]. HMR_5077, encoded by (SLC7A8 and SLC3A2) or SLC7A2 or SLC7A5 or SLC36A1 or SLC7A1 or SLC7A7 or SLC43A2. PMID 12930836, 16288981, 911815, 10049700, 10574970, 11389679, 11557028, 11564694, 12824232, 14574404.
- alanine [cytosol] + glutamine [extracellular] ⇌ alanine [extracellular] + glutamine [cytosol]. HMR_5473, encoded by SLC7A5 or SLC3A2. PMID 14770309, 14770310.
- alanine [extracellular] + Na+ [extracellular] → alanine [cytosol] + Na+ [cytosol]. HMR_5305, encoded by SLC7A2 or SLC1A5 or SLC38A1 or SLC1A4 or SLC38A2 or SLC7A1. PMID 12845534, 10823827, 11452978, 15632147.
- alanine [cytosol] + serine [extracellular] ⇌ alanine [extracellular] + serine [cytosol]. HMR_5474, encoded by SLC7A5. PMID 14770309, 14770310.
- alanine [cytosol] + methionine [extracellular] ⇌ alanine [extracellular] + methionine [cytosol]. HMR_5475, encoded by SLC7A5. PMID 14770309, 14770310.
- alanine [cytosol] + tryptophan [extracellular] ⇌ alanine [extracellular] + tryptophan [cytosol]. HMR_5476, encoded by SLC7A5. PMID 14770309, 14770310.
- alanine [cytosol] + phenylalanine [extracellular] ⇌ alanine [extracellular] + phenylalanine [cytosol]. HMR_5477, encoded by SLC7A5. PMID 14770309, 14770310.
- alanine [cytosol] + tyrosine [extracellular] ⇌ alanine [extracellular] + tyrosine [cytosol]. HMR_5478, encoded by SLC7A5. PMID 14770309, 14770310.
- alanine [cytosol] + cysteine [extracellular] ⇌ alanine [extracellular] + cysteine [cytosol]. HMR_5479, encoded by SLC7A5. PMID 14770309, 14770310.
- alanine [cytosol] + leucine [extracellular] ⇌ alanine [extracellular] + leucine [cytosol]. HMR_5480, encoded by SLC7A5. PMID 14770309, 14770310.
- alanine [cytosol] + proline [extracellular] ⇌ alanine [extracellular] + proline [cytosol]. HMR_5481, encoded by SLC7A5. PMID 14770309, 14770310.
- alanine [cytosol] + asparagine [extracellular] ⇌ alanine [extracellular] + asparagine [cytosol]. HMR_5482, encoded by SLC7A5. PMID 14770309, 14770310.
- alanine [cytosol] + valine [extracellular] ⇌ alanine [extracellular] + valine [cytosol]. HMR_5483, encoded by SLC7A5. PMID 14770309, 14770310.
- alanine [cytosol] + threonine [extracellular] ⇌ alanine [extracellular] + threonine [cytosol]. HMR_5484, encoded by SLC7A5. PMID 14770309, 14770310.
- alanine [cytosol] + homoserine [extracellular] ⇌ alanine [extracellular] + homoserine [cytosol]. HMR_5485, encoded by SLC7A5. PMID 14770309, 14770310.
- alanine [cytosol] + isoleucine [extracellular] ⇌ alanine [extracellular] + isoleucine [cytosol]. HMR_5486, encoded by SLC7A5. PMID 14770309, 14770310.
- alanine [extracellular] + glycine [cytosol] + Na+ [extracellular] → alanine [cytosol] + glycine [extracellular] + Na+ [cytosol]. HMR_5602, encoded by SLC7A6 or SLC7A5. PMID 14770309, 14770310.
- alanine [cytosol] + glycine [extracellular] + Na+ [extracellular] → alanine [extracellular] + glycine [cytosol] + Na+ [cytosol]. HMR_5587, encoded by SLC7A6 or SLC7A5. PMID 14770309, 14770310.
- alanine [extracellular] + glutamine [cytosol] + Na+ [extracellular] → alanine [cytosol] + glutamine [extracellular] + Na+ [cytosol]. HMR_5603, encoded by SLC7A6 or SLC1A5. PMID 14770309, 14770310.
- alanine [cytosol] + glutamine [extracellular] + Na+ [extracellular] → alanine [extracellular] + glutamine [cytosol] + Na+ [cytosol]. HMR_5618, encoded by SLC7A6 or SLC1A5. PMID 14770309, 14770310.
- alanine [extracellular] + Na+ [extracellular] + serine [cytosol] → alanine [cytosol] + Na+ [cytosol] + serine [extracellular]. HMR_5604, encoded by SLC7A6 or SLC1A5 or SLC1A4. PMID 14770309, 14770310.
- alanine [cytosol] + Na+ [extracellular] + serine [extracellular] → alanine [extracellular] + Na+ [cytosol] + serine [cytosol]. HMR_5633, encoded by SLC7A6 or SLC1A5 or SLC1A4. PMID 14770309, 14770310.
- alanine [extracellular] + methionine [cytosol] + Na+ [extracellular] → alanine [cytosol] + methionine [extracellular] + Na+ [cytosol]. HMR_5605, encoded by SLC7A6 or SLC7A5. PMID 14770309, 14770310.
- alanine [cytosol] + methionine [extracellular] + Na+ [extracellular] → alanine [extracellular] + methionine [cytosol] + Na+ [cytosol]. HMR_5648, encoded by SLC7A6 or SLC7A5. PMID 14770309, 14770310.
- alanine [extracellular] + Na+ [extracellular] + tryptophan [cytosol] → alanine [cytosol] + Na+ [cytosol] + tryptophan [extracellular]. HMR_5606, encoded by SLC7A6 or SLC7A5. PMID 14770309, 14770310.
- alanine [cytosol] + Na+ [extracellular] + tryptophan [extracellular] → alanine [extracellular] + Na+ [cytosol] + tryptophan [cytosol]. HMR_5663, encoded by SLC7A6 or SLC7A5. PMID 14770309, 14770310.
- alanine [extracellular] + Na+ [extracellular] + phenylalanine [cytosol] → alanine [cytosol] + Na+ [cytosol] + phenylalanine [extracellular]. HMR_5607, encoded by SLC7A6 or SLC7A5. PMID 14770309, 14770310.
- alanine [cytosol] + Na+ [extracellular] + phenylalanine [extracellular] → alanine [extracellular] + Na+ [cytosol] + phenylalanine [cytosol]. HMR_5678, encoded by SLC7A6. PMID 14770309, 14770310.
- alanine [extracellular] + Na+ [extracellular] + tyrosine [cytosol] → alanine [cytosol] + Na+ [cytosol] + tyrosine [extracellular]. HMR_5608, encoded by SLC7A6 or SLC7A5. PMID 14770309, 14770310.
- alanine [cytosol] + Na+ [extracellular] + tyrosine [extracellular] → alanine [extracellular] + Na+ [cytosol] + tyrosine [cytosol]. HMR_5693, encoded by SLC7A6. PMID 14770309, 14770310.
- alanine [extracellular] + cysteine [cytosol] + Na+ [extracellular] → alanine [cytosol] + cysteine [extracellular] + Na+ [cytosol]. HMR_5609, encoded by SLC7A6 or SLC1A5 or SLC1A4. PMID 14770309, 14770310.
- alanine [cytosol] + cysteine [extracellular] + Na+ [extracellular] → alanine [extracellular] + cysteine [cytosol] + Na+ [cytosol]. HMR_5708, encoded by SLC7A6 or SLC1A5 or SLC1A4. PMID 14770309, 14770310.
- alanine [extracellular] + leucine [cytosol] + Na+ [extracellular] → alanine [cytosol] + leucine [extracellular] + Na+ [cytosol]. HMR_5610, encoded by SLC7A6 or SLC7A5. PMID 14770309, 14770310.
- alanine [cytosol] + leucine [extracellular] + Na+ [extracellular] → alanine [extracellular] + leucine [cytosol] + Na+ [cytosol]. HMR_5723, encoded by SLC7A6. PMID 14770309, 14770310.
- alanine [extracellular] + Na+ [extracellular] + proline [cytosol] → alanine [cytosol] + Na+ [cytosol] + proline [extracellular]. HMR_5611, encoded by SLC7A6 or SLC7A5. PMID 14770309, 14770310.
- alanine [cytosol] + Na+ [extracellular] + proline [extracellular] → alanine [extracellular] + Na+ [cytosol] + proline [cytosol]. HMR_5738, encoded by SLC7A6. PMID 14770309, 14770310.
- alanine [extracellular] + asparagine [cytosol] + Na+ [extracellular] → alanine [cytosol] + asparagine [extracellular] + Na+ [cytosol]. HMR_5612, encoded by SLC7A6 or SLC1A5. PMID 14770309, 14770310.
- alanine [cytosol] + asparagine [extracellular] + Na+ [extracellular] → alanine [extracellular] + asparagine [cytosol] + Na+ [cytosol]. HMR_5753, encoded by SLC7A6 or SLC1A5. PMID 14770309, 14770310.
- alanine [extracellular] + Na+ [extracellular] + valine [cytosol] → alanine [cytosol] + Na+ [cytosol] + valine [extracellular]. HMR_5613, encoded by SLC7A6 or SLC7A5. PMID 14770309, 14770310.
- alanine [cytosol] + Na+ [extracellular] + valine [extracellular] → alanine [extracellular] + Na+ [cytosol] + valine [cytosol]. HMR_5768, encoded by SLC7A6. PMID 14770309, 14770310.
- alanine [extracellular] + Na+ [extracellular] + threonine [cytosol] → alanine [cytosol] + Na+ [cytosol] + threonine [extracellular]. HMR_5614, encoded by SLC7A6 or SLC1A5 or SLC1A4. PMID 14770309, 14770310.
- alanine [cytosol] + Na+ [extracellular] + threonine [extracellular] → alanine [extracellular] + Na+ [cytosol] + threonine [cytosol]. HMR_5783, encoded by SLC7A6 or SLC1A5 or SLC1A4. PMID 14770309, 14770310.
- alanine [extracellular] + homoserine [cytosol] + Na+ [extracellular] → alanine [cytosol] + homoserine [extracellular] + Na+ [cytosol]. HMR_5615, encoded by SLC7A6 or SLC7A5. PMID 14770309, 14770310.
- alanine [cytosol] + homoserine [extracellular] + Na+ [extracellular] → alanine [extracellular] + homoserine [cytosol] + Na+ [cytosol]. HMR_5798, encoded by SLC7A6. PMID 14770309, 14770310.
- alanine [extracellular] + isoleucine [cytosol] + Na+ [extracellular] → alanine [cytosol] + isoleucine [extracellular] + Na+ [cytosol]. HMR_5616, encoded by SLC7A6 or SLC7A5. PMID 14770309, 14770310.
- alanine [cytosol] + isoleucine [extracellular] + Na+ [extracellular] → alanine [extracellular] + isoleucine [cytosol] + Na+ [cytosol]. HMR_5813, encoded by SLC7A6. PMID 14770309, 14770310.
- alanine [extracellular] + lysine [cytosol] + Na+ [extracellular] → alanine [cytosol] + lysine [extracellular] + Na+ [cytosol]. HMR_5832, encoded by SLC7A6. PMID 14770309, 14770310.
- alanine [cytosol] → alanine [mitochondria]. HMR_5113, encoded by SFXN1. PMID 30442778.
- alanine [lysosome] + H+ [lysosome] ⇌ alanine [cytosol] + H+ [cytosol]. L-Alanine Reversible Transport via Proton Symport, Lysosomal, encoded by SLC36A1. PMID 11390972, 11959859.
- H2O + D-Alanyl-D-Alanine ⇌ 2 alanine in the cytosol. Hydrolysis of Alanylalanine, encoded by CNDP2. PMID 6993048, 4919261, 20178671, 12473676.
- lysine [extracellular] → lysine [cytosol]. HMR_5071, encoded by SLC7A2 or SLC7A1. PMID 17466261, 7718542, 10049700, 10072483, 10391915, 10574970, 11004451, 11311135, 11389679, 11557028, 11564694, 11742812, 11827462, 12117417, 12824232, 14574404, 14770310, 7690540, 9751058, 9759917, 12883891, 16288981, 1904693, 4424190, 6432599, 9868191, 15465786, 16082501.
- arginine [cytosol] + lysine [extracellular] ⇌ arginine [extracellular] + lysine [cytosol]. HMR_5578, encoded by SLC7A6 or SLC7A5 or SLC3A2. PMID 14770309, 14770310.
- arginine [extracellular] → arginine [cytosol]. HMR_5068, encoded by SLC7A2 or SLC7A1. PMID 17466261, 7718542, 10049700, 10072483, 10391915, 10574970, 11004451, 11311135, 11389679, 11557028, 11564694, 11742812, 11827462, 12117417, 12824232, 14574404, 14770310, 7690540, 9751058, 9759917, 12883891, 16288981, 1904693, 4424190, 6432599, 9868191, 15465786, 16082501.
- arginine [cytosol] + ornithine [extracellular] ⇌ arginine [extracellular] + ornithine [cytosol]. HMR_5582, encoded by SLC7A6 or SLC7A5. PMID 14770309, 14770310.
- arginine [cytosol] + histidine [extracellular] ⇌ arginine [extracellular] + histidine [cytosol]. HMR_5583, encoded by SLC7A6 or SLC7A5. PMID 14770309, 14770310.
- arginine [cytosol] + citrulline [extracellular] ⇌ arginine [extracellular] + citrulline [cytosol]. HMR_5584, encoded by SLC7A6 or SLC7A5. PMID 14770309, 14770310.
- arginine [extracellular] + chloride [extracellular] + 2 Na+ [extracellular] → arginine [cytosol] + chloride [cytosol] + 2 Na+ [cytosol]. HMR_9592, encoded by SLC6A9.
- arginine [cytosol] + glycine [extracellular] + Na+ [extracellular] → arginine [extracellular] + glycine [cytosol] + Na+ [cytosol]. HMR_5828, encoded by SLC7A6. PMID 14770309, 14770310.
- arginine [extracellular] + putrescine [cytosol] → arginine [cytosol] + putrescine [extracellular]. Putrescine Export via Putrescine/Arginine Exchanger (EC 3.6.3.44), encoded by SLC7A7 and SLC3A2.
- alanine [extracellular] + arginine [cytosol] + Na+ [extracellular] → alanine [cytosol] + arginine [extracellular] + Na+ [cytosol]. HMR_5833, encoded by SLC7A6. PMID 14770309, 14770310.
- arginine [extracellular] + N1-acetylspermidine [cytosol] → arginine [cytosol] + N1-acetylspermidine [extracellular]. Transport by Y+Lat-2 into Extracellular Space, encoded by SLC7A6 and SLC3A2. PMID 18660501.
- arginine [cytosol] + glutamine [extracellular] + Na+ [extracellular] → arginine [extracellular] + glutamine [cytosol] + Na+ [cytosol]. HMR_5838, encoded by SLC7A6. PMID 14770309, 14770310.
- glutamine [cytosol] ⇌ glutamine [extracellular]. HMR_5078, encoded by (SLC7A8 and SLC3A2) or SLC7A2 or SLC7A5 or SLC36A1 or SLC7A1 or SLC7A7 or SLC43A2. PMID 12930836, 16288981, 911815, 10049700, 10574970, 11389679, 11557028, 11564694, 12824232, 14574404.
- glutamine [extracellular] + Na+ [extracellular] → glutamine [cytosol] + Na+ [cytosol]. HMR_5308, encoded by SLC1A5 or SLC38A1 or SLC38A2. PMID 12845534, 10823827, 11452978, 15632147.
- glutamine [cytosol] + glycine [extracellular] ⇌ glutamine [extracellular] + glycine [cytosol]. HMR_5459, encoded by SLC7A5. PMID 14770309, 14770310.
- glutamine [cytosol] + serine [extracellular] ⇌ glutamine [extracellular] + serine [cytosol]. HMR_5487, encoded by SLC7A5 or SLC3A2. PMID 14770309, 14770310.
- glutamine [cytosol] + methionine [extracellular] ⇌ glutamine [extracellular] + methionine [cytosol]. HMR_5488, encoded by SLC7A5. PMID 14770309, 14770310.
- glutamine [cytosol] + tryptophan [extracellular] ⇌ glutamine [extracellular] + tryptophan [cytosol]. HMR_5489, encoded by SLC7A5. PMID 14770309, 14770310.
- glutamine [cytosol] + phenylalanine [extracellular] ⇌ glutamine [extracellular] + phenylalanine [cytosol]. HMR_5490, encoded by SLC7A5. PMID 14770309, 14770310.
- glutamine [cytosol] + tyrosine [extracellular] ⇌ glutamine [extracellular] + tyrosine [cytosol]. HMR_5491, encoded by SLC7A5. PMID 14770309, 14770310.
- cysteine [cytosol] + glutamine [extracellular] ⇌ cysteine [extracellular] + glutamine [cytosol]. HMR_5492, encoded by SLC7A5 and SLC3A2. PMID 14770309, 14770310.
- cysteine [extracellular] → cysteine [cytosol]. HMR_5084, encoded by (SLC7A8 and SLC3A2) or SLC7A2 or SLC7A5 or SLC36A1 or SLC7A1 or SLC7A7 or SLC43A2. PMID 12930836, 16288981, 911815, 10049700, 10574970, 11389679, 11557028, 11564694, 12824232, 14574404.
- cysteine [cytosol] + glycine [extracellular] ⇌ cysteine [extracellular] + glycine [cytosol]. HMR_5465, encoded by (SLC7A8 and SLC3A2) or SLC7A5. PMID 14770309, 14770310.
- cysteine [cytosol] + serine [extracellular] ⇌ cysteine [extracellular] + serine [cytosol]. HMR_5504, encoded by SLC7A5. PMID 14770309, 14770310.
- cysteine [cytosol] + methionine [extracellular] ⇌ cysteine [extracellular] + methionine [cytosol]. HMR_5515, encoded by SLC7A5. PMID 14770309, 14770310.
- cysteine [cytosol] + tryptophan [extracellular] ⇌ cysteine [extracellular] + tryptophan [cytosol]. HMR_5525, encoded by SLC7A5. PMID 14770309, 14770310.
- cysteine [cytosol] + phenylalanine [extracellular] ⇌ cysteine [extracellular] + phenylalanine [cytosol]. HMR_5534, encoded by SLC7A5 or ABCA1. PMID 14770309, 14770310.
- cysteine [cytosol] + tyrosine [extracellular] ⇌ cysteine [extracellular] + tyrosine [cytosol]. HMR_5542, encoded by SLC7A5. PMID 14770309, 14770310.
- cysteine [cytosol] + proline [extracellular] ⇌ cysteine [extracellular] + proline [cytosol]. HMR_5551, encoded by SLC7A5. PMID 14770309, 14770310.
- asparagine [cytosol] + cysteine [extracellular] ⇌ asparagine [extracellular] + cysteine [cytosol]. HMR_5552, encoded by SLC7A5. PMID 14770309, 14770310.
- asparagine [extracellular] → asparagine [cytosol]. HMR_5088, encoded by (SLC7A8 and SLC3A2) or SLC7A2 or SLC7A5 or SLC36A1 or SLC7A1 or SLC7A7 or SLC43A2. PMID 12930836, 16288981, 911815, 10049700, 10574970, 11389679, 11557028, 11564694, 12824232, 14574404.
- asparagine [cytosol] + glycine [extracellular] ⇌ asparagine [extracellular] + glycine [cytosol]. HMR_5468, encoded by SLC7A5. PMID 14770309, 14770310.
- asparagine [extracellular] + Na+ [extracellular] → asparagine [cytosol] + Na+ [cytosol]. HMR_5311, encoded by SLC38A1 or SLC38A2. PMID 12845534, 10823827, 11452978, 15632147.
- asparagine [cytosol] + glutamine [extracellular] ⇌ asparagine [extracellular] + glutamine [cytosol]. HMR_5495, encoded by SLC7A5. PMID 14770309, 14770310.
- asparagine [cytosol] + serine [extracellular] ⇌ asparagine [extracellular] + serine [cytosol]. HMR_5507, encoded by SLC7A5. PMID 14770309, 14770310.
- asparagine [cytosol] + methionine [extracellular] ⇌ asparagine [extracellular] + methionine [cytosol]. HMR_5518, encoded by SLC7A5. PMID 14770309, 14770310.
- asparagine [cytosol] + tryptophan [extracellular] ⇌ asparagine [extracellular] + tryptophan [cytosol]. HMR_5528, encoded by SLC7A5 or ABCA1. PMID 14770309, 14770310.
- asparagine [cytosol] + phenylalanine [extracellular] ⇌ asparagine [extracellular] + phenylalanine [cytosol]. HMR_5537, encoded by SLC7A5 or ABCA1. PMID 14770309, 14770310.
- asparagine [cytosol] + tyrosine [extracellular] ⇌ asparagine [extracellular] + tyrosine [cytosol]. HMR_5545, encoded by SLC7A5. PMID 14770309, 14770310.
- asparagine [cytosol] + leucine [extracellular] ⇌ asparagine [extracellular] + leucine [cytosol]. HMR_5558, encoded by SLC7A5. PMID 14770309, 14770310.
- asparagine [cytosol] + proline [extracellular] ⇌ asparagine [extracellular] + proline [cytosol]. HMR_5563, encoded by SLC7A5. PMID 14770309, 14770310.
- asparagine [cytosol] + valine [extracellular] ⇌ asparagine [extracellular] + valine [cytosol]. HMR_5568, encoded by SLC7A5. PMID 14770309, 14770310.
- asparagine [cytosol] + threonine [extracellular] ⇌ asparagine [extracellular] + threonine [cytosol]. HMR_5569, encoded by SLC7A5. PMID 14770309, 14770310.
- asparagine [cytosol] + homoserine [extracellular] ⇌ asparagine [extracellular] + homoserine [cytosol]. HMR_5570, encoded by SLC7A5. PMID 14770309, 14770310.
- asparagine [cytosol] + isoleucine [extracellular] ⇌ asparagine [extracellular] + isoleucine [cytosol]. HMR_5571, encoded by SLC7A5. PMID 14770309, 14770310.
- asparagine [extracellular] + glycine [cytosol] + Na+ [extracellular] → asparagine [cytosol] + glycine [extracellular] + Na+ [cytosol]. HMR_5752, encoded by SLC7A6. PMID 14770309, 14770310.
- asparagine [cytosol] + glycine [extracellular] + Na+ [extracellular] → asparagine [extracellular] + glycine [cytosol] + Na+ [cytosol]. HMR_5597, encoded by SLC7A6 or SLC7A5. PMID 14770309, 14770310.
- asparagine [extracellular] + glutamine [cytosol] + Na+ [extracellular] → asparagine [cytosol] + glutamine [extracellular] + Na+ [cytosol]. HMR_5754, encoded by SLC7A6 or SLC1A5. PMID 14770309, 14770310.
- asparagine [cytosol] + glutamine [extracellular] + Na+ [extracellular] → asparagine [extracellular] + glutamine [cytosol] + Na+ [cytosol]. HMR_5627, encoded by SLC7A6 or SLC1A5. PMID 14770309, 14770310.
- asparagine [extracellular] + Na+ [extracellular] + serine [cytosol] → asparagine [cytosol] + Na+ [cytosol] + serine [extracellular]. HMR_5755, encoded by SLC7A6 or SLC1A5. PMID 14770309, 14770310.
- asparagine [cytosol] + Na+ [extracellular] + serine [extracellular] → asparagine [extracellular] + Na+ [cytosol] + serine [cytosol]. HMR_5642, encoded by SLC7A6 or SLC1A5. PMID 14770309, 14770310.
- asparagine [extracellular] + methionine [cytosol] + Na+ [extracellular] → asparagine [cytosol] + methionine [extracellular] + Na+ [cytosol]. HMR_5756, encoded by SLC7A6. PMID 14770309, 14770310.
- asparagine [cytosol] + methionine [extracellular] + Na+ [extracellular] → asparagine [extracellular] + methionine [cytosol] + Na+ [cytosol]. HMR_5657, encoded by SLC7A6 or SLC7A5. PMID 14770309, 14770310.
- asparagine [extracellular] + Na+ [extracellular] + tryptophan [cytosol] → asparagine [cytosol] + Na+ [cytosol] + tryptophan [extracellular]. HMR_5757, encoded by SLC7A6. PMID 14770309, 14770310.
- asparagine [cytosol] + Na+ [extracellular] + tryptophan [extracellular] → asparagine [extracellular] + Na+ [cytosol] + tryptophan [cytosol]. HMR_5672, encoded by SLC7A6 or SLC7A5. PMID 14770309, 14770310.
- asparagine [extracellular] + Na+ [extracellular] + phenylalanine [cytosol] → asparagine [cytosol] + Na+ [cytosol] + phenylalanine [extracellular]. HMR_5758, encoded by SLC7A6. PMID 14770309, 14770310.
- asparagine [cytosol] + Na+ [extracellular] + phenylalanine [extracellular] → asparagine [extracellular] + Na+ [cytosol] + phenylalanine [cytosol]. HMR_5687, encoded by SLC7A6. PMID 14770309, 14770310.
- asparagine [extracellular] + Na+ [extracellular] + tyrosine [cytosol] → asparagine [cytosol] + Na+ [cytosol] + tyrosine [extracellular]. HMR_5759, encoded by SLC7A6. PMID 14770309, 14770310.
- asparagine [cytosol] + Na+ [extracellular] + tyrosine [extracellular] → asparagine [extracellular] + Na+ [cytosol] + tyrosine [cytosol]. HMR_5702, encoded by SLC7A6. PMID 14770309, 14770310.
- asparagine [extracellular] + cysteine [cytosol] + Na+ [extracellular] → asparagine [cytosol] + cysteine [extracellular] + Na+ [cytosol]. HMR_5760, encoded by SLC7A6 or SLC1A5. PMID 14770309, 14770310.
- asparagine [cytosol] + cysteine [extracellular] + Na+ [extracellular] → asparagine [extracellular] + cysteine [cytosol] + Na+ [cytosol]. HMR_5717, encoded by SLC7A6 or SLC1A5 or SLC1A4. PMID 14770309, 14770310.
- asparagine [extracellular] + leucine [cytosol] + Na+ [extracellular] → asparagine [cytosol] + leucine [extracellular] + Na+ [cytosol]. HMR_5761, encoded by SLC7A6. PMID 14770309, 14770310.
- asparagine [cytosol] + leucine [extracellular] + Na+ [extracellular] → asparagine [extracellular] + leucine [cytosol] + Na+ [cytosol]. HMR_5732, encoded by SLC7A6. PMID 14770309, 14770310.
- asparagine [extracellular] + Na+ [extracellular] + proline [cytosol] → asparagine [cytosol] + Na+ [cytosol] + proline [extracellular]. HMR_5762, encoded by SLC7A6. PMID 14770309, 14770310.
- asparagine [cytosol] + Na+ [extracellular] + proline [extracellular] → asparagine [extracellular] + Na+ [cytosol] + proline [cytosol]. HMR_5747, encoded by SLC7A6. PMID 14770309, 14770310.
- asparagine [extracellular] + Na+ [extracellular] + valine [cytosol] → asparagine [cytosol] + Na+ [cytosol] + valine [extracellular]. HMR_5763, encoded by SLC7A6. PMID 14770309, 14770310.
- asparagine [cytosol] + Na+ [extracellular] + valine [extracellular] → asparagine [extracellular] + Na+ [cytosol] + valine [cytosol]. HMR_5778, encoded by SLC7A6. PMID 14770309, 14770310.
- asparagine [extracellular] + Na+ [extracellular] + threonine [cytosol] → asparagine [cytosol] + Na+ [cytosol] + threonine [extracellular]. HMR_5764, encoded by SLC7A6 or SLC1A5. PMID 14770309, 14770310.
- asparagine [cytosol] + Na+ [extracellular] + threonine [extracellular] → asparagine [extracellular] + Na+ [cytosol] + threonine [cytosol]. HMR_5793, encoded by SLC7A6 or SLC1A5. PMID 14770309, 14770310.
- asparagine [extracellular] + homoserine [cytosol] + Na+ [extracellular] → asparagine [cytosol] + homoserine [extracellular] + Na+ [cytosol]. HMR_5765, encoded by SLC7A6. PMID 14770309, 14770310.
- asparagine [cytosol] + homoserine [extracellular] + Na+ [extracellular] → asparagine [extracellular] + homoserine [cytosol] + Na+ [cytosol]. HMR_5808, encoded by SLC7A6. PMID 14770309, 14770310.
- asparagine [extracellular] + isoleucine [cytosol] + Na+ [extracellular] → asparagine [cytosol] + isoleucine [extracellular] + Na+ [cytosol]. HMR_5766, encoded by SLC7A6. PMID 14770309, 14770310.
- asparagine [cytosol] + isoleucine [extracellular] + Na+ [extracellular] → asparagine [extracellular] + isoleucine [cytosol] + Na+ [cytosol]. HMR_5823, encoded by SLC7A6. PMID 14770309, 14770310.
- asparagine [extracellular] + lysine [cytosol] + Na+ [extracellular] → asparagine [cytosol] + lysine [extracellular] + Na+ [cytosol]. HMR_5882, encoded by SLC7A6. PMID 14770309, 14770310.
- lysine [cytosol] + ornithine [extracellular] ⇌ lysine [extracellular] + ornithine [cytosol]. HMR_5579, encoded by SLC7A6 or SLC7A5. PMID 14770309, 14770310.
- histidine [cytosol] + lysine [extracellular] ⇌ histidine [extracellular] + lysine [cytosol]. HMR_5580, encoded by SLC7A6 or SLC7A5. PMID 14770309, 14770310.
- histidine [cytosol] ⇌ histidine [extracellular]. HMR_5070, encoded by (SLC7A8 and SLC3A2) or SLC7A2 or SLC7A5 or SLC36A1 or SLC7A1 or SLC7A7 or SLC43A2. PMID 14770310, 11004451, 15465786, 16082501, 17466261, 7718542, 10049700, 10072483, 10391915, 10574970, 11311135, 11389679, 11557028, 11564694, 11742812, 11827462, 12117417, 12824232, 14574404, 7690540, 9751058, 9759917, 12883891, 16288981, 1904693, 4424190, 6432599, 9868191.
- histidine [extracellular] + Na+ [extracellular] → histidine [cytosol] + Na+ [cytosol]. HMR_5333, encoded by SLC38A2. PMID 10823827, 12845534.

Subsystem: Transport reactions